# Inositol phosphate metabolism - Agrococcus sp. Marseille-Q4369
KEGG pathway agro00562
Organism: Agrococcus sp. Marseille-Q4369 (Prokaryotes > Bacteria > Actinomycetota > Agrococcus)
The steps and any description are KEGG's general ones. This genome's genes are matched to them by orthology.
Class: Metabolism > Carbohydrate metabolism

## Reactions
* 1D-myo-Inositol 3-phosphate => myo-Inositol. 1D-myo-Inositol 3-phosphate + H2O <=> myo-Inositol + Orthophosphate (R01187, EC 3.1.3.25). Catalysed by myo-inositol-1(or 4)-monophosphatase: JSQ78_11465.
* Inositol 1-phosphate => myo-Inositol. Inositol 1-phosphate + H2O <=> myo-Inositol + Orthophosphate (R01185, EC 3.1.3.25). Catalysed by myo-inositol-1(or 4)-monophosphatase: JSQ78_11465.
* 3-Oxopropanoate => Acetyl-CoA. 3-Oxopropanoate + CoA + NAD+ <=> Acetyl-CoA + CO2 + NADH + H+ (R00705, EC 1.2.1.18, 1.2.1.27). Catalysed by malonate-semialdehyde dehydrogenase (acetylating) / methylmalonate-semialdehyde dehydrogenase: JSQ78_01310, JSQ78_08245.
* 3-Oxopropanoate => Acetyl-CoA. 3-Oxopropanoate + CoA + NADP+ <=> Acetyl-CoA + CO2 + NADPH + H+ (R00706, EC 1.2.1.18). Catalysed by malonate-semialdehyde dehydrogenase (acetylating) / methylmalonate-semialdehyde dehydrogenase: JSQ78_01310, JSQ78_08245.
* Glycerone phosphate => D-Glyceraldehyde 3-phosphate. D-Glyceraldehyde 3-phosphate <=> Glycerone phosphate (R01015, EC 5.3.1.1). Catalysed by triosephosphate isomerase (TIM): JSQ78_02465.
* myo-Inositol 4-phosphate => myo-Inositol. myo-Inositol 4-phosphate + H2O <=> myo-Inositol + Orthophosphate (R01186, EC 3.1.3.25). Catalysed by myo-inositol-1(or 4)-monophosphatase: JSQ78_11465.
